Pathway: Pentose phosphate pathway - Magnetospirillum sp. ME-1
KEGG pathway magn00030
Organism: Magnetospirillum sp. ME-1 (Prokaryotes > Bacteria > Alphaproteobacteria > Magnetospirillum)
Derived from the reference map by orthology, which does not show that the pathway is active here.
Class: Metabolism > Carbohydrate metabolism

The pentose phosphate pathway is a process of glucose turnover that produces NADPH as reducing equivalents and pentoses as essential parts of nucleotides. There are two different phases in the pathway. One is irreversible oxidative phase in which glucose-6P is converted to ribulose-5P by oxidative decarboxylation, and NADPH is generated. The other is reversible non-oxidative phase in which phosphorylated sugars are interconverted to generate xylulose-5P, ribulose-5P, and ribose-5P. Phosphoribosyl pyrophosphate (PRPP) formed from ribose-5P is an activated compound used in the biosynthesis of histidine and purine/pyrimidine nucleotides. This pathway map also shows the Entner-Doudoroff pathway where 6-P-gluconate is dehydrated and then cleaved into pyruvate and glyceraldehyde-3P.

## Pentose phosphate pathway, non-oxidative phase, fructose-6P => ribose-5P (module M00007, complete in this genome)
(1) D-Fructose 6-phosphate + D-Glyceraldehyde 3-phosphate <=> D-Erythrose 4-phosphate + D-Xylulose 5-phosphate (R01067, EC 2.2.1.1). Catalysed by transketolase: WV31_12985, WV31_12990, WV31_16805, WV31_16810, WV31_17755.
(2) D-Erythrose 4-phosphate + D-Fructose 6-phosphate <=> Sedoheptulose 7-phosphate + D-Glyceraldehyde 3-phosphate. Sedoheptulose 7-phosphate + D-Glyceraldehyde 3-phosphate <=> D-Erythrose 4-phosphate + D-Fructose 6-phosphate (R08575, EC 2.2.1.2). Catalysed by transaldolase: WV31_05050.
(3) Sedoheptulose 7-phosphate + D-Glyceraldehyde 3-phosphate <=> D-Ribose 5-phosphate + D-Xylulose 5-phosphate (R01641, EC 2.2.1.1). Catalysed by transketolase: WV31_12985, WV31_12990, WV31_16805, WV31_16810, WV31_17755.
(4) D-Xylulose 5-phosphate <=> D-Ribulose 5-phosphate. D-Ribulose 5-phosphate <=> D-Xylulose 5-phosphate (R01529, EC 5.1.3.1). Catalysed by ribulose-phosphate 3-epimerase: WV31_17745.
(5) D-Ribulose 5-phosphate <=> D-Ribose 5-phosphate. D-Ribose 5-phosphate <=> D-Ribulose 5-phosphate (R01056, EC 5.3.1.6). Catalysed by ribose 5-phosphate isomerase B: WV31_07800.

## Pentose phosphate pathway (Pentose phosphate cycle) (module M00004, partly present)
(1) beta-D-Glucose 6-phosphate => D-Glucono-1,5-lactone 6-phosphate. Reaction R02736 or R10907. No gene is listed for this step.
(2) D-Glucono-1,5-lactone 6-phosphate => 6-Phospho-D-gluconate. Reaction R02035. No gene is listed for this step.
(3) 6-Phospho-D-gluconate => D-Ribulose 5-phosphate. Reaction R01528 or R10221. No gene is listed for this step.
(4) D-Ribulose 5-phosphate <=> D-Xylulose 5-phosphate. Reaction R01529 (WV31_17745), as in step 4 of module M00007.
(5) From the product of step 3: D-Ribulose 5-phosphate <=> D-Ribose 5-phosphate. Reaction R01056 (WV31_07800), as in step 5 of module M00007.
(6) D-Ribose 5-phosphate + D-Xylulose 5-phosphate <=> Sedoheptulose 7-phosphate + D-Glyceraldehyde 3-phosphate. Reaction R01641 (WV31_12985, WV31_12990, WV31_16805, WV31_16810, WV31_17755), as in step 3 of module M00007.
(7) Sedoheptulose 7-phosphate + D-Glyceraldehyde 3-phosphate <=> D-Erythrose 4-phosphate + D-Fructose 6-phosphate. Reaction R08575 (WV31_05050), as in step 2 of module M00007.
(8) D-Erythrose 4-phosphate + D-Xylulose 5-phosphate <=> D-Fructose 6-phosphate + D-Glyceraldehyde 3-phosphate. Reaction R01067 (WV31_12985, WV31_12990, WV31_16805, WV31_16810, WV31_17755), as in step 1 of module M00007.
(9) D-Fructose 6-phosphate <=> alpha-D-Glucose 6-phosphate. alpha-D-Glucose 6-phosphate <=> D-Fructose 6-phosphate (R13199, EC 5.3.1.9). Catalysed by glucose-6-phosphate isomerase: WV31_11585.
(10) alpha-D-Glucose 6-phosphate <=> beta-D-Glucose 6-phosphate (R02739, EC 5.3.1.9). Catalysed by glucose-6-phosphate isomerase: WV31_11585.

## Formaldehyde assimilation, ribulose monophosphate pathway (module M00345, partly present)
(1) D-Ribulose 5-phosphate + Formaldehyde <=> D-arabino-Hex-3-ulose 6-phosphate. Reaction R05338. No gene is listed for this step.
(2) D-arabino-Hex-3-ulose 6-phosphate <=> D-Fructose 6-phosphate. Reaction R05339. No gene is listed for this step.
(3) D-Fructose 6-phosphate => D-Fructose 1,6-bisphosphate. ATP + D-Fructose 6-phosphate <=> ADP + D-Fructose 1,6-bisphosphate (R00756, EC 2.7.1.11). Catalysed by ATP-dependent phosphofructokinase / diphosphate-dependent phosphofructokinase: WV31_03855, WV31_06525.
(4) D-Fructose 1,6-bisphosphate <=> D-Glyceraldehyde 3-phosphate. D-Fructose 1,6-bisphosphate <=> Glycerone phosphate + D-Glyceraldehyde 3-phosphate (R01068, EC 4.1.2.13). Catalysed by fructose-bisphosphate aldolase, class II: WV31_17750.

## Further reactions
- D-Ribose 5-phosphate <=> 5-Phospho-alpha-D-ribose 1-diphosphate. ATP + D-Ribose 5-phosphate <=> AMP + 5-Phospho-alpha-D-ribose 1-diphosphate (R01049, EC 2.7.6.1). Catalysed by ribose-phosphate pyrophosphokinase: WV31_03560.
- D-Glyceraldehyde => D-Glycerate. D-Glyceraldehyde + H2O + Oxidized ferredoxin <=> D-Glycerate + H+ + Reduced ferredoxin (R08571, EC 1.2.7.5). Catalysed by aldehyde:ferredoxin oxidoreductase: WV31_18645.
- D-Fructose 6-phosphate <=> D-Fructose 1,6-bisphosphate. Diphosphate + D-Fructose 6-phosphate <=> Orthophosphate + D-Fructose 1,6-bisphosphate (R00764, EC 2.7.1.90). Catalysed by ATP-dependent phosphofructokinase / diphosphate-dependent phosphofructokinase: WV31_03855, WV31_06525.
- D-Fructose 1,6-bisphosphate => D-Fructose 6-phosphate. D-Fructose 1,6-bisphosphate + H2O <=> D-Fructose 6-phosphate + Orthophosphate (R00762, EC 3.1.3.11). Catalysed by fructose-1,6-bisphosphatase II: WV31_17760; fructose-1,6-bisphosphatase I: WV31_05945; fructose-1,6-bisphosphatase II / sedoheptulose-1,7-bisphosphatase: WV31_16130.
- alpha-D-Glucose 6-phosphate <=> beta-D-Fructose 6-phosphate (R02740, EC 5.3.1.9). Catalysed by glucose-6-phosphate isomerase: WV31_11585.
- D-Glycerate => 2-Phospho-D-glycerate. D-Glycerate + ATP <=> 2-Phospho-D-glycerate + ADP (R08572, EC 2.7.1.165). Catalysed by glycerate 2-kinase: WV31_07850.
- D-Ribose <=> D-Ribose 5-phosphate. ATP + D-Ribose <=> ADP + D-Ribose 5-phosphate (R01051, EC 2.7.1.15). Catalysed by ribokinase: WV31_05055.
- alpha-D-Ribose 1-phosphate <=> D-Ribose 5-phosphate (R01057, EC 5.4.2.2). Catalysed by phosphoglucomutase: WV31_03640.
- Deoxyribose <=> 2-Deoxy-D-ribose 5-phosphate. 2-Deoxy-D-ribose 5-phosphate + ADP <=> Deoxyribose + ATP (R02750, EC 2.7.1.15). Catalysed by ribokinase: WV31_05055.

## Modules complete in this genome
- PRPP biosynthesis, ribose-5P => PRPP (M00005)
- Pentose phosphate pathway, non-oxidative phase, fructose-6P => ribose-5P (M00007)
